Purine and Pyrimidine Biosynthesis in Bacillus subtilis subsp. subtilis str. 168
Subsystem of xl1_transposed_filled_constrained (YahyaFarooqi/AntiGEM), a genome-scale metabolic model of Bacillus subtilis subsp. subtilis str. 168. It holds 16 reactions and 15 genes.
The model file names no subsystems; reactions are grouped by the subsystem or pathway that their identifiers have in BiGG, VMH, KEGG or MetaCyc, so a group may be only a fragment of its pathway.

1. Aspartate carbamoyltransferase (ASPCT), EC 2.1.3.2
   L-Aspartate + Carbamoyl phosphate -> N-Carbamoyl-L-aspartate + H+ + Phosphate  (cytosol)
   Genes: pyrB [BSU15490]

2. Dihydroorotase (DHORTS), EC 3.5.2.3
   (S)-Dihydroorotate + H2O <-> N-Carbamoyl-L-aspartate + H+  (cytosol)
   Genes: pyrC [BSU15500]

3. Dihydoorotic acid dehydrogenase  irreversible (DHORDi), EC 1.3.99.11
   (S)-Dihydroorotate + O2 <-> Hydrogen peroxide + Orotate  (cytosol)
   Genes: pyrK [BSU15530] and pyrD [BSU15540]

4. Orotate phosphoribosyltransferase (ORPT), EC 2.4.2.10
   Orotidine 5'-phosphate + Diphosphate <-> Orotate + 5-Phospho-alpha-D-ribose 1-diphosphate  (cytosol)
   Genes: pyrE [BSU15560]

5. Glutamine phosphoribosyldiphosphate amidotransferase (GLUPRT), EC 2.4.2.14
   L-Glutamine + H2O + 5-Phospho-alpha-D-ribose 1-diphosphate -> L-Glutamate + Diphosphate + 5-Phospho-beta-D-ribosylamine  (cytosol)
   Genes: purF [BSU06490]

6. Phosphoribosylglycinamide synthase (PRAGSr), EC 6.3.4.13
   ATP + Glycine + 5-Phospho-beta-D-ribosylamine -> ADP + N1-(5-Phospho-D-ribosyl)glycinamide + H+ + Phosphate  (cytosol)
   Genes: purD [BSU06530]

7. Phosphoribosylglycinamide formyltransferase (GARFT), EC 2.1.2.2
   10-Formyltetrahydrofolate + N1-(5-Phospho-D-ribosyl)glycinamide -> N2-Formyl-N1-(5-phospho-D-ribosyl)glycinamide + H+ + 5,6,7,8-Tetrahydrofolate  (cytosol)
   Genes: purN [BSU06510]

8. Phosphoribosylaminoimidazolecarboxamide formyltransferase (AICART), EC 2.1.2.3
   10-Formyltetrahydrofolate + 5-Amino-1-(5-Phospho-D-ribosyl)imidazole-4-carboxamide <-> 5-Formamido-1-(5-phospho-D-ribosyl)imidazole-4-carboxamide + 5,6,7,8-Tetrahydrofolate  (cytosol)
   Genes: purH [BSU06520]

9. IMP cyclohydrolase (IMPC), EC 2.1.2.3, 3.5.4.10
   5-Formamido-1-(5-phospho-D-ribosyl)imidazole-4-carboxamide -> H2O + IMP  (cytosol)
   Genes: purH [BSU06520]

10. Adenylosuccinate synthase (ADSS), EC 6.3.4.4
   L-Aspartate + GTP + IMP -> N6-(1,2-Dicarboxyethyl)-AMP + GDP + 2 H+ + Phosphate  (cytosol)
   Genes: purA [BSU40420]

11. Adenylsuccinate lyase (ADSL1r), EC 4.3.2.2
   N6-(1,2-Dicarboxyethyl)-AMP <-> AMP + Fumarate  (cytosol)
   Genes: purB [BSU06440]

12. Adenylosuccinate lyase (ADSL2r), EC 4.3.2.2
   (S)-2-[5-Amino-1-(5-phospho-D-ribosyl)imidazole-4-carboxamido]succinate <-> 5-Amino-1-(5-Phospho-D-ribosyl)imidazole-4-carboxamide + Fumarate  (cytosol)
   Genes: purB [BSU06440]

13. IMP dehydrogenase (IMPD), EC 1.1.1.205
   H2O + IMP + NAD+ -> H+ + NADH + Xanthosine 5'-phosphate  (cytosol)
   Genes: guaB [BSU00090]

14. GMP synthase (GMPS2), EC 6.3.5.2
   ATP + L-Glutamine + H2O + Xanthosine 5'-phosphate -> AMP + L-Glutamate + GMP + 2 H+ + Diphosphate  (cytosol)
   Genes: guaA [BSU06360]

15. Phosphoribosylaminoimidazolesuccinocarboxamide synthase (PRASCSi), EC 6.3.2.6
   5-amino-1-(5-phospho-D-ribosyl)imidazole-4-carboxylate + L-Aspartate + ATP <-> (S)-2-[5-Amino-1-(5-phospho-D-ribosyl)imidazole-4-carboxamido]succinate + ADP + H+ + Phosphate  (cytosol)
   Genes: purC [BSU06450]

16. Orotidine-5'-phosphate decarboxylase (OMPDC), EC 4.1.1.23
   H+ + Orotidine 5'-phosphate -> CO2 + UMP  (cytosol)
   Genes: pyrF [BSU15550]

Genes: purB, purA, purH, pyrB, pyrC, pyrK, pyrD, purF, purN, guaA, guaB, purD, purC, pyrF, pyrE